Sulfur cycle - Halomonas sp. SH5A2
KEGG pathway hash01320
Organism: Halomonas sp. SH5A2 (Prokaryotes > Bacteria > other Gammaproteobacteria > Halomonas)
Projected from a reference pathway through KEGG orthologs, so not all of it need apply to this organism.
Class: Pathway map

Sulfur is one of the six most common chemical elements CHNOPS that constitute living organisms. This map shows a biogeochemical cycle of sulfur compounds and how different microorganisms are responsible for chemical transformations under different environments including atmospheric, hydrospheric and lithospheric environments. Details of chemical reactions and responsible enzymes are shown in map00920 for Sulfur metabolism. Here chemical transformations are represented by KEGG modules, including sulfur reduction from elemental sulfur to hydrogen sulfide by sulfur-reducing bacteria and archaea, sulfide oxidation from hydrogen sulfide to elemental sulfur by sulfur-oxidizing phototrophs, sulfur oxidataion from thiosulfate to sulfate by sulfur-oxidizing chemotrophs, dissimilatory sulfate reduction by sulfate-reducing bacteria and archaea, and assimilatory sulfate reduction by both prokaryotes and eukaryotes excluding animals.

Assimilatory sulfate reduction, sulfate => H2S (module M00176, partly present):
(1) Sulfate => Adenylyl sulfate. ATP + Sulfate <=> Diphosphate + Adenylyl sulfate (R00529, EC 2.7.7.4). Catalysed by bifunctional enzyme CysN/CysC: cysN (HXW73_05190); sulfate adenylyltransferase subunit 1: cysN (HXW73_06135); sulfate adenylyltransferase subunit 2: cysD (HXW73_05180), cysD (HXW73_06130).
(2) Adenylyl sulfate => 3'-Phosphoadenylyl sulfate. ATP + Adenylyl sulfate <=> ADP + 3'-Phosphoadenylyl sulfate (R00509, EC 2.7.1.25). Catalysed by bifunctional enzyme CysN/CysC: cysN.
(3) 3'-Phosphoadenylyl sulfate => Sulfite. Thioredoxin + 3'-Phosphoadenylyl sulfate <=> Thioredoxin disulfide + Sulfite + Adenosine 3',5'-bisphosphate (R02021, EC 1.8.4.8). Catalysed by phosphoadenosine phosphosulfate reductase: HXW73_11365.
(4) Sulfite => Hydrogen sulfide. Hydrogen sulfide + 3 NADP+ + 3 H2O <=> Sulfite + 3 NADPH + 3 H+ (R00858, EC 1.8.1.2). Catalysed by sulfite reductase (NADPH) hemoprotein beta-component: HXW73_08855.
